Cardiolipin Biosynthesis CL(14:0/14:0/16:0/16:0) (SMP0082689, PW083707)

Organism: Caenorhabditis elegans
Category: Metabolic

Summary:
Cardiolipin (CL) is an important component of the inner mitochondrial membrane where it constitutes about 20% of the total lipid composition. It is essential for the optimal function of numerous enzymes that are involved in mitochondrial energy metabolism (Wikipedia). Cardiolipin biosynthesis occurs mainly in the mitochondria, but there also exists an alternative synthesis route for CDP-diacylglycerol that takes place in the endoplasmic reticulum. This second route may supplement this pathway. All membrane-localized enzymes are coloured dark green in the image. First, dihydroxyacetone phosphate (or glycerone phosphate) from glycolysis is used by the cytosolic enzyme glycerol-3-phosphate dehydrogenase [NAD(+)] to synthesize sn-glycerol 3-phosphate. Second, the mitochondrial outer membrane enzyme glycerol-3-phosphate acyltransferase esterifies an acyl-group to the sn-1 position of sn-glycerol 3-phosphate to form 1-acyl-sn-glycerol 3-phosphate (lysophosphatidic acid or LPA). Third, the enzyme 1-acyl-sn-glycerol-3-phosphate acyltransferase converts LPA into phosphatidic acid (PA or 1,2-diacyl-sn-glycerol 3-phosphate) by esterifying an acyl-group to the sn-2 position of the glycerol backbone. PA is then transferred to the inner mitochondrial membrane to continue cardiolipin synthesis. Fourth, magnesium-dependent phosphatidate cytidylyltransferase catalyzes the conversion of PA into CDP-diacylglycerol. Fifth, CDP-diacylglycerol--glycerol-3-phosphate 3-phosphatidyltransferase synthesizes phosphatidylglycerophosphate (PGP). Sixth, phosphatidylglycerophosphatase and protein-tyrosine phosphatase dephosphorylates PGP to form phosphatidylglycerol (PG). Last, cardiolipin synthase catalyzes the synthesis of cardiolipin by transferring a phosphatidyl group from a second CDP-diacylglycerol to PG.

Proteins:
Probable glycerol-3-phosphate dehydrogenase 2 (gpdh-2, P34517); Probable cardiolipin synthase (CMP-forming) (crls-1, O01916); Uncharacterized protein (F13D11.3, Q19388); CDP-diacylglycerol--glycerol-3-phosphate 3-phosphatidyltransferase (pgs-1, Q9BL79); Phosphatidate cytidylyltransferase (cdgs-1, P53439); Putative 1-acyl-sn-glycerol-3-phosphate acyltransferase acl-1 (acl-1, Q93841); Probable glycerol-3-phosphate acyltransferase, mitochondrial (acl-6, Q22949)

Metabolites:
CDP-DG(14:0/14:0); CDP-DG(16:0/16:0); CL(14:0/14:0/16:0/16:0); Coenzyme A; Cytidine monophosphate; Cytidine triphosphate; Dihydroxyacetone phosphate; Glycerol 3-phosphate; Hydrogen Ion; LPA(14:0/0:0); NAD; NADH; PA(14:0/14:0); PG(14:0/14:0); PGP(14:0/14:0); Phosphate; Pyrophosphate; Tetradecanoyl-CoA; Water

Reactions:
1. NADH + Dihydroxyacetone phosphate + Hydrogen Ion => NAD + Glycerol 3-phosphate; enzyme: Glycerol-3-phosphate dehydrogenase [NAD(+)], cytoplasmic (gpdh-2)
2. Tetradecanoyl-CoA + Glycerol 3-phosphate => Coenzyme A + LPA(14:0/0:0); enzyme: Probable glycerol-3-phosphate acyltransferase, mitochondrial (acl-6)
3. LPA(14:0/0:0) + Tetradecanoyl-CoA => Coenzyme A + PA(14:0/14:0); enzyme: Putative 1-acyl-sn-glycerol-3-phosphate acyltransferase acl-1 (acl-1)
4. Transport: PA(14:0/14:0) [Mitochondrial Outer Membrane] => PA(14:0/14:0) [Mitochondrial Inner Membrane]
5. PA(14:0/14:0) + Cytidine triphosphate => CDP-DG(14:0/14:0) + Pyrophosphate; enzyme: Phosphatidate cytidylyltransferase (cdgs-1); EC 2.7.7.41
6. CDP-DG(14:0/14:0) + Glycerol 3-phosphate => Cytidine monophosphate + PGP(14:0/14:0); enzyme: CDP-diacylglycerol--glycerol-3-phosphate 3-phosphatidyltransferase (pgs-1); EC 2.7.8.5
7. Water + PGP(14:0/14:0) => PG(14:0/14:0) + Phosphate; enzyme: Uncharacterized protein (F13D11.3)
8. PG(14:0/14:0) + CDP-DG(16:0/16:0) => Cytidine monophosphate + CL(14:0/14:0/16:0/16:0); enzyme: Probable cardiolipin synthase (CMP-forming) (crls-1)

Linked pathways:
Glycolysis via Dihydroxyacetone phosphate